# Starch and sucrose metabolism - Francisella tularensis subsp. tularensis NE061598
KEGG pathway ftr00500
Organism: Francisella tularensis subsp. tularensis NE061598 (Prokaryotes > Bacteria > other Gammaproteobacteria > Francisella)
The steps and any description are KEGG's general ones. This genome's genes are matched to them by orthology.
Class: Metabolism > Carbohydrate metabolism

Glycogen biosynthesis, glucose-1P => glycogen/starch (module M00854, complete in this genome):
1. D-Glucose 1-phosphate => UDP-glucose. UTP + D-Glucose 1-phosphate <=> Diphosphate + UDP-glucose (R00289, EC 2.7.7.9). Catalysed by UTP--glucose-1-phosphate uridylyltransferase: NE061598_04345.
2. UDP-glucose => Amylose. Reaction R00292. No gene is listed for this step.
3. From the substrate of step 1: D-Glucose 1-phosphate => ADP-glucose. ATP + D-Glucose 1-phosphate <=> Diphosphate + ADP-glucose (R00948, EC 2.7.7.27). Catalysed by glucose-1-phosphate adenylyltransferase: NE061598_02310.
4. ADP-glucose => Amylose. ADP-glucose + Amylose <=> ADP + Amylose (R02421, EC 2.4.1.21). Catalysed by starch synthase: glgA (NE061598_02315).
5. Amylose <=> Starch (R02110, EC 2.4.1.18). Catalysed by 1,4-alpha-glucan branching enzyme: NE061598_02300.

Glycogen degradation, glycogen => glucose-6P (module M00855, complete in this genome):
1. Starch => D-Glucose 1-phosphate. Starch + Orthophosphate <=> Amylose + D-Glucose 1-phosphate (R02111, EC 2.4.1.1). Catalysed by glycogen phosphorylase: NE061598_02320; 4-alpha-glucanotransferase: NE061598_02325; pullulanase: NE061598_02295.
2. D-Glucose 1-phosphate <=> D-Glucose 6-phosphate (R08639, EC 5.4.2.2). Catalysed by phosphoglucomutase: NE061598_02305.

Further reactions:
- D-Glucose => D-Glucose 6-phosphate. ATP + D-Glucose <=> ADP + D-Glucose 6-phosphate (R00299, EC 2.7.1.2). Catalysed by glucokinase: NE061598_09635; glucokinase: NE061598_05340.
- D-Glucose 6-phosphate <=> D-Fructose 6-phosphate (R00771, EC 5.3.1.9). Catalysed by glucose-6-phosphate isomerase: NE061598_09740.
- Maltose => D-Glucose + Amylose. Amylose + n D-Glucose <=> n Maltose (R05196, EC 2.4.1.25). Catalysed by 4-alpha-glucanotransferase: NE061598_02325.
- Sucrose => D-Glucose + D-Fructose. Sucrose + H2O <=> D-Fructose + D-Glucose (R00801, EC 3.2.1.26). Catalysed by beta-fructofuranosidase: NE061598_09255.
- D-Fructose => D-Fructose 6-phosphate. ATP + D-Fructose <=> ADP + D-Fructose 6-phosphate (R00760, EC 2.7.1.4). Catalysed by fructokinase: NE061598_09820.
- Sucrose 6-phosphate => D-Fructose + D-Glucose 6-phosphate. Sucrose 6-phosphate + H2O <=> D-Fructose + D-Glucose 6-phosphate (R03921, EC 3.2.1.26). Catalysed by beta-fructofuranosidase: NE061598_09255.

Modules complete in this genome:
- Glycogen degradation, glycogen => glucose-6P (M00855)
- Glycogen biosynthesis, glucose-1P => glycogen/starch (M00854)
